1950585.0 (lanl/friendlyNets): Folate biosynthesis
Organism: Bacteroidales bacterium UBA4676
13 reactions and 11 genes.
The model file names no subsystems; reactions are grouped by the subsystem or pathway that their identifiers have in BiGG, VMH, KEGG or MetaCyc, so a group may be only a fragment of its pathway.

1. 5,6,7,8-tetrahydrobiopterin:NAD+ oxidoreductase (rxn01313_c0), EC 1.5.1.34, 1.6.99.7
   Dihydrobiopterin + NADH + H+ <=> Tetrahydrobiopterin + NAD  (cytosol)
   Genes: MDA3823932.1

2. 5,6,7,8-tetrahydrobiopterin:NADP+ oxidoreductase (rxn01314_c0), EC 1.5.1.34
   NADPH + H+ + Dihydrobiopterin <=> NADP + Tetrahydrobiopterin  (cytosol)
   Genes: MDA3823932.1

3. chorismate:L-glutamine aminotransferase (rxn01257_c0), EC 2.6.1.85
   L-Glutamine + Chorismate <=> ADC + L-Glutamate  (cytosol)
   Genes: MDA3824210.1

4. GTP 8,9-hydrolase (rxn00302_c0), EC 3.5.4.16
   H2O + GTP => Formamidopyrimidine nucleoside triphosphate  (cytosol)
   Genes: MDA3822970.1

5. formamidopyrimidine nucleoside triphosphate amidohydrolase (rxn03419_c0), EC 3.5.4.16
   Formamidopyrimidine nucleoside triphosphate + H2O <=> 2,5-Diaminopyrimidine nucleoside triphosphate + Formate + H+  (cytosol)
   Genes: MDA3822970.1

6. 2,5-Diaminopyrimidine nucleoside triphosphate mutase (rxn03421_c0), EC 3.5.4.16
   2,5-Diaminopyrimidine nucleoside triphosphate <=> 2,5-Diamino-6-(5'-triphosphoryl-3',4'-trihydroxy-2'-oxopentyl)- amino-4-oxopyrimidine  (cytosol)
   Genes: MDA3822086.1 or MDA3822970.1

7. 2-Amino-4-hydroxy-6-(erythro-1,2,3-trihydroxypropyl) dihydropteridine triphosphate hydrolase (rxn03174_c0), EC 3.5.4.16
   2,5-Diamino-6-(5'-triphosphoryl-3',4'-trihydroxy-2'-oxopentyl)- amino-4-oxopyrimidine => 7,8-Dihydroneopterin 3'-triphosphate + H2O  (cytosol)
   Genes: MDA3823194.1 or MDA3822970.1

8. 2-amino-4-hydroxy-6-(erythro-1,2,3-trihydroxypropyl) dihydropteridine triphosphate lyase (rxn02986_c0), EC 4.2.3.12
   7,8-Dihydroneopterin 3'-triphosphate <=> 6-Pyruvoyltetrahydropterin + Triphosphate  (cytosol)
   Genes: MDA3822946.1

9. 2-Amino-4-hydroxy-6-(erythro-1,2,3-trihydroxypropyl) dihydropteridine triphosphate phosphohydrolase (alkaline optimum) (rxn03167_c0), EC 3.1.3.1
   3 H2O + 7,8-Dihydroneopterin 3'-triphosphate => 3 Phosphate + 3 H+ + Dihydroneopterin  (cytosol)
   Genes: MDA3821247.1 or MDA3823014.1

10. 2-amino-4-hydroxy-6-(D-erythro-1,2,3-trihydroxypropyl)-7,8-dihydropteridine glycolaldehyde-lyase (rxn02504_c0), EC 4.1.2.25
   Dihydroneopterin <=> Glycolaldehyde + 6-hydroxymethyl dihydropterin  (cytosol)
   Genes: MDA3821594.1

11. ATP:2-amino-4-hydroxy-6-hydroxymethyl-7,8-dihydropteridine 6'-pyrophosphotransferase (rxn02503_c0), EC 2.7.6.3
   ATP + 6-hydroxymethyl dihydropterin => AMP + H+ + 2-Amino-4-hydroxy-6-hydroxymethyl-7-8-dihydropteridinediphosphate  (cytosol)
   Genes: MDA3822023.1

12. 2-amino-4-hydroxy-6-hydroxymethyl-7,8-dihydropteridine-diphosphate:4-aminobenzoate 2-amino-4-hydroxydihydropteridine-6-methenyltransferase (rxn02201_c0), EC 2.5.1.15
   ABEE + 2-Amino-4-hydroxy-6-hydroxymethyl-7-8-dihydropteridinediphosphate => PPi + H+ + Dihydropteroate  (cytosol)
   Genes: MDA3822858.1 or MDA3822023.1

13. 2-amino-4-hydroxy-6-hydroxymethyl-7,8-dihydropteridine:4-aminobenzoate 2-amino-4-hydroxydihydropteridine-6-methenyltransferase (rxn02200_c0), EC 2.5.1.15
   ABEE + 6-hydroxymethyl dihydropterin <=> H2O + Dihydropteroate  (cytosol)
   Genes: MDA3822858.1 or MDA3822023.1